A KEGG organism pathway
Organism: Eubacterium eligens (Prokaryotes > Bacteria > Clostridia > Lachnospira)
Projected from a reference pathway through KEGG orthologs, so not all of it need apply to this organism.

[Reaction sequence 1]
1. D-Fructose 6-phosphate => D-Glucosamine 6-phosphate. L-Glutamine + D-Fructose 6-phosphate <=> L-Glutamate + D-Glucosamine 6-phosphate (R00768, EC 2.6.1.16). Catalysed by glutamine---fructose-6-phosphate transaminase (isomerizing): EUBELI_01245.
2. D-Glucosamine 6-phosphate => alpha-D-Glucosamine 1-phosphate. alpha-D-Glucosamine 1-phosphate <=> D-Glucosamine 6-phosphate (R02060, EC 5.4.2.10). Catalysed by phosphoglucosamine mutase: EUBELI_00152.
3. alpha-D-Glucosamine 1-phosphate => N-Acetyl-alpha-D-glucosamine 1-phosphate. Acetyl-CoA + alpha-D-Glucosamine 1-phosphate <=> CoA + N-Acetyl-alpha-D-glucosamine 1-phosphate (R05332, EC 2.3.1.157). Catalysed by bifunctional UDP-N-acetylglucosamine pyrophosphorylase / glucosamine-1-phosphate N-acetyltransferase: EUBELI_01244.
4. N-Acetyl-alpha-D-glucosamine 1-phosphate => UDP-N-acetyl-alpha-D-glucosamine. UTP + N-Acetyl-alpha-D-glucosamine 1-phosphate <=> Diphosphate + UDP-N-acetyl-alpha-D-glucosamine (R00416, EC 2.7.7.23). Catalysed by UDP-N-acetylglucosamine/UDP-N-acetylgalactosamine diphosphorylase: EUBELI_20425; bifunctional UDP-N-acetylglucosamine pyrophosphorylase / glucosamine-1-phosphate N-acetyltransferase: EUBELI_01244.
5. UDP-N-acetyl-alpha-D-glucosamine => UDP-N-acetyl-3-(1-carboxyvinyl)-D-glucosamine. Phosphoenolpyruvate + UDP-N-acetyl-alpha-D-glucosamine <=> UDP-N-acetyl-3-(1-carboxyvinyl)-D-glucosamine + Orthophosphate (R00660, EC 2.5.1.7). Catalysed by UDP-N-acetylglucosamine 1-carboxyvinyltransferase: EUBELI_00069.
6. UDP-N-acetyl-3-(1-carboxyvinyl)-D-glucosamine => UDP-N-acetylmuramate. UDP-N-acetylmuramate + NAD+ <=> UDP-N-acetyl-3-(1-carboxyvinyl)-D-glucosamine + NADH + H+ (R03191, EC 1.3.1.98). Catalysed by UDP-N-acetylmuramate dehydrogenase: EUBELI_01996. Alternatively: UDP-N-acetylmuramate + NADP+ <=> UDP-N-acetyl-3-(1-carboxyvinyl)-D-glucosamine + NADPH + H+ (R03192, EC 1.3.1.98). Catalysed by UDP-N-acetylmuramate dehydrogenase: EUBELI_01996.

[Reaction sequence 2]
1. D-Glucose 1-phosphate => dTDP-glucose. dTTP + D-Glucose 1-phosphate <=> Diphosphate + dTDP-glucose (R02328, EC 2.7.7.24). Catalysed by glucose-1-phosphate thymidylyltransferase: EUBELI_00087.
2. dTDP-glucose => dTDP-4-oxo-6-deoxy-D-glucose. dTDP-glucose <=> dTDP-4-oxo-6-deoxy-D-glucose + H2O (R06513, EC 4.2.1.46). Catalysed by dTDP-glucose 4,6-dehydratase: EUBELI_00086.
3. dTDP-4-oxo-6-deoxy-D-glucose <=> dTDP-4-dehydro-beta-L-rhamnose (R06514, EC 5.1.3.13). Catalysed by dTDP-4-dehydrorhamnose 3,5-epimerase: EUBELI_00084.
4. dTDP-4-dehydro-beta-L-rhamnose => dTDP-L-rhamnose. dTDP-L-rhamnose + NADP+ <=> dTDP-4-dehydro-beta-L-rhamnose + NADPH + H+ (R02777, EC 1.1.1.133). Catalysed by dTDP-4-dehydrorhamnose reductase: EUBELI_00085.

[Reaction sequence 3]
1. alpha-D-Galactose => alpha-D-Galactose 1-phosphate. ATP + alpha-D-Galactose <=> ADP + alpha-D-Galactose 1-phosphate (R01092, EC 2.7.1.6). Catalysed by galactokinase: EUBELI_01846.
2. alpha-D-Galactose 1-phosphate => UDP-alpha-D-galactose. UDP-glucose + alpha-D-Galactose 1-phosphate <=> D-Glucose 1-phosphate + UDP-alpha-D-galactose (R00955, EC 2.7.7.12). Catalysed by UDPglucose--hexose-1-phosphate uridylyltransferase: EUBELI_01845.

[Reaction sequence 4]
1. UDP-glucose <=> UDP-alpha-D-galactose (R00291, EC 5.1.3.2). Catalysed by UDP-glucose 4-epimerase: EUBELI_00151.
2. UDP-alpha-D-galactose <=> UDP-alpha-D-galactofuranose (R00505, EC 5.4.99.9). Catalysed by UDP-galactopyranose mutase: EUBELI_00132.

[Reaction sequence 5 (genes listed for only part of it)]
1. alpha-D-Glucose => alpha-D-Glucose 6-phosphate. ATP + alpha-D-Glucose <=> ADP + alpha-D-Glucose 6-phosphate (R01786, EC 2.7.1.2). Catalysed by glucokinase: EUBELI_01997.
2. alpha-D-Glucose 6-phosphate => D-Glucose 1-phosphate. D-Glucose 1-phosphate <=> alpha-D-Glucose 6-phosphate (R00959, EC 5.4.2.2). Catalysed by phosphoglucomutase: EUBELI_01623.
3. D-Glucose 1-phosphate => UDP-glucose. Reaction R00289. No gene is listed for this step.

[Reaction sequence 6 (genes listed for only part of it)]
1. D-Fructose 6-phosphate <=> D-Mannose 6-phosphate. D-Mannose 6-phosphate <=> D-Fructose 6-phosphate (R00772, EC 5.3.1.8). Catalysed by mannose-6-phosphate isomerase: EUBELI_20479.
2. D-Mannose 6-phosphate => D-Mannose 1-phosphate. Reaction R01818. No gene is listed for this step.
3. D-Mannose 1-phosphate => GDP-mannose. GTP + D-Mannose 1-phosphate <=> Diphosphate + GDP-mannose (R00885, EC 2.7.7.13). Catalysed by mannose-1-phosphate guanylyltransferase: EUBELI_00097, EUBELI_00149.

[Further reactions]
* N-Acetyl-alpha-D-galactosamine 1-phosphate => UDP-N-acetyl-D-galactosamine. UTP + N-Acetyl-alpha-D-galactosamine 1-phosphate <=> Diphosphate + UDP-N-acetyl-D-galactosamine (R10183, EC 2.7.7.83). Catalysed by UDP-N-acetylglucosamine/UDP-N-acetylgalactosamine diphosphorylase: EUBELI_20425.
* UDP-2-acetamido-4-dehydro-2,6-dideoxyglucose => UDP-2-acetamido-4-amino-2,4,6-trideoxy-D-galactose. UDP-2-acetamido-4-dehydro-2,6-dideoxyglucose + L-Glutamate <=> UDP-2-acetamido-4-amino-2,4,6-trideoxy-D-galactose + 2-Oxoglutarate (R13442, EC 2.6.1.-). Catalysed by UDP-4-amino-4,6-dideoxy-N-acetyl-beta-L-altrosamine / UDP-2-acetamido-4-dehydro-2,6-dideoxyglucose transaminase: EUBELI_00079.
* UDP-N-acetyl-alpha-D-glucosamine <=> UDP-N-acetyl-D-mannosamine (R00420, EC 5.1.3.14). Catalysed by UDP-N-acetylglucosamine 2-epimerase (non-hydrolysing): EUBELI_00249.
* D-Glucose 1-phosphate => ADP-glucose. ATP + D-Glucose 1-phosphate <=> Diphosphate + ADP-glucose (R00948, EC 2.7.7.27). Catalysed by glucose-1-phosphate adenylyltransferase: EUBELI_01917, EUBELI_01918.
* alpha-D-Glucose 6-phosphate <=> D-Fructose 6-phosphate (R13199, EC 5.3.1.9). Catalysed by glucose-6-phosphate isomerase: EUBELI_00049.
* UDP-L-arabinose <=> UDP-L-arabinofuranose (R09009, EC 5.4.99.9). Catalysed by UDP-galactopyranose mutase: EUBELI_00132.

Name of this pathway: Biosynthesis of nucleotide sugars - Eubacterium eligens
KEGG pathway eel01250
Class: Pathway map

[Modules complete in this genome]
* UDP-Gal biosynthesis, Gal => UDP-Gal (M00554)
* dTDP-L-Rha biosynthesis, Glc-1P => dTDP-L-Rha (M00793)
* UDP-GlcNAc biosynthesis, prokaryotes, Fru-6P => UDP-GlcNAc (M00909)
* UDP-MurNAc biosynthesis, Fru-6P => UDP-MurNAc (M00995)
* UDP-Galf biosynthesis, UDP-Glc => UDP-Galf (M01004)
